KBase model GCF_000092425.1: Glycine, serine and threonine metabolism
Organism: Truepera radiovictrix DSM 17093
20 reactions and 22 genes.
The model file names no subsystems; reactions are grouped by the subsystem or pathway that their identifiers have in BiGG, VMH, KEGG or MetaCyc, so a group may be only a fragment of its pathway.

1. ATP:L-aspartate 4-phosphotransferase (rxn00337_c0), EC 2.7.2.4
   ATP + L-Aspartate <=> ADP + 4-Phospho-L-aspartate  (cytosol)
   Genes: TRAD_RS04880

2. L-Aspartate-4-semialdehyde:NADP+ oxidoreductase (phosphorylating) (rxn01643_c0), EC 1.2.1.11
   NADPH + H+ + 4-Phospho-L-aspartate => NADP + Phosphate + L-Aspartate4-semialdehyde  (cytosol)
   Genes: TRAD_RS01480

3. L-Homoserine:NAD+ oxidoreductase (rxn01301_c0), EC 1.1.1.3
   NAD + L-Homoserine <=> NADH + H+ + L-Aspartate4-semialdehyde  (cytosol)
   Genes: TRAD_RS12725

4. L-Homoserine:NADP+ oxidoreductase (rxn01302_c0), EC 1.1.1.3
   NADP + L-Homoserine <=> NADPH + H+ + L-Aspartate4-semialdehyde  (cytosol)
   Genes: TRAD_RS12725

5. ATP:(R)-glycerate 3-phosphotransferase (rxn01102_c0), EC 2.7.1.31
   ATP + Glycerate <=> ADP + H+ + 3-Phosphoglycerate  (cytosol)
   Genes: TRAD_RS14635

6. 3-Phospho-D-glycerate:NAD+ 2-oxidoreductase (rxn01101_c0), EC 1.1.1.95
   NAD + 3-Phosphoglycerate <=> NADH + H+ + 3-Phosphonooxypyruvate  (cytosol)
   Genes: TRAD_RS01545 and TRAD_RS03400 and TRAD_RS00600

7. Sarcosine:oxygen oxidoreductase (demethylating) (rxn00433_c0), EC 1.5.3.1
   H2O + O2 + Sarcosine => H2O2 + Glycine + Formaldehyde  (cytosol)
   Genes: TRAD_RS00305

8. 5,10-Methylenetetrahydrofolate:glycine hydroxymethyltransferase (rxn00692_c0), EC 2.1.2.1
   H2O + Glycine + 5-10-Methylenetetrahydrofolate <=> L-Serine + Tetrahydrofolate  (cytosol)
   Genes: TRAD_RS00670

9. L-serine ammonia-lyase (rxn00165_c0), EC 4.2.1.13, 4.3.1.17, 4.3.1.19
   L-Serine => NH3 + Pyruvate  (cytosol)
   Genes: TRAD_RS13755 and TRAD_RS13750

10. L-Serine:pyruvate aminotransferase (rxn00422_c0), EC 2.6.1.51
   Pyruvate + L-Serine <=> L-Alanine + Hydroxypyruvate  (cytosol)
   Genes: TRAD_RS06705

11. L-serine hydro-lyase [adding 1-C-(indol-3-yl)glycerol 3-phosphate; L-tryptophan and glyceraldehyde-3-phosphate-forming] (rxn01964_c0), EC 4.2.1.20
   L-Serine + Indoleglycerol phosphate => H2O + L-Tryptophan + Glyceraldehyde3-phosphate  (cytosol)
   Genes: TRAD_RS11590 and TRAD_RS11595

12. S-aminomethyldihydrolipoylprotein:(6S)-tetrahydrofolate aminomethyltransferase (ammonia-forming) (rxn06600_c0), EC 2.1.2.10
   Tetrahydrofolate + S-Aminomethyldihydrolipoylprotein => NH3 + 5-10-Methylenetetrahydrofolate + Dihydrolipolprotein  (cytosol)
   Genes: TRAD_RS05385 and TRAD_RS05390

13. dihydrolipoylprotein:NAD+ oxidoreductase (rxn06493_c0), EC 1.8.1.4
   NAD + Dihydrolipolprotein <=> NADH + H+ + Lipoylprotein  (cytosol)
   Genes: TRAD_RS05385 or (TRAD_RS05385 and TRAD_RS05375 and TRAD_RS05380)

14. glycine:lipoylprotein oxidoreductase (decarboxylating and acceptor-aminomethylating) (rxn06377_c0), EC 1.4.4.2
   Glycine + H+ + Lipoylprotein => CO2 + S-Aminomethyldihydrolipoylprotein  (cytosol)
   Genes: TRAD_RS05375 or TRAD_RS05380

15. L-threonine acetaldehyde-lyase (glycine-forming) (rxn00541_c0), EC 4.1.2.5
   L-Threonine <=> Glycine + Acetaldehyde  (cytosol)
   Genes: TRAD_RS02565

16. Succinyl-CoA:glycine C-succinyl-transferase(decarboxylating) (rxn00599_c0), EC 2.3.1.37
   Glycine + H+ + Succinyl-CoA => CoA + CO2 + 5-Aminolevulinate  (cytosol)

17. ATP:L-homoserine O-phosphotransferase (rxn01300_c0), EC 2.7.1.39
   ATP + L-Homoserine <=> ADP + H+ + O-Phospho-L-homoserine  (cytosol)
   Genes: TRAD_RS11805

18. O-phospho-L-homoserine phosphate-lyase (adding water;L-threonine-forming) (rxn01069_c0), EC 4.2.3.1, 4.2.99.2
   H2O + O-Phospho-L-homoserine => Phosphate + L-Threonine  (cytosol)
   Genes: TRAD_RS12720

19. L-threonine ammonia-lyase (2-oxobutanoate-forming) (rxn00737_c0), EC 4.3.1.19
   L-Threonine => NH3 + 2-Oxobutyrate  (cytosol)

20. L-cystathionine cysteine-lyase (deaminating; 2-oxobutanoate-forming) (rxn00742_c0), EC 4.4.1.1
   H2O + Cystathionine => NH3 + L-Cysteine + 2-Oxobutyrate  (cytosol)
   Genes: TRAD_RS00455

Genes: TRAD_RS13755, TRAD_RS13750, TRAD_RS05385, TRAD_RS05375, TRAD_RS05380, TRAD_RS04880, TRAD_RS14635, TRAD_RS00670, TRAD_RS00305, TRAD_RS12725, TRAD_RS01480, TRAD_RS06705, TRAD_RS11805, TRAD_RS12720, TRAD_RS01545, TRAD_RS03400, TRAD_RS00600, TRAD_RS05390, TRAD_RS00455, TRAD_RS02565, TRAD_RS11590, TRAD_RS11595